One subsystem of AGORA2 Bacillus cereus Rock4 2, a genome-scale metabolic model of Bacillus cereus Rock4 2, version 2.01: 23 reactions and 50 genes.

1. aldehyde dehydrogenase (aminoacetaldehyde, nad[c]), EC 1.2.1.3
   Aminoacetaldehyde + H2O + NAD+ <-> Glycine + 2 H+ + NADH  (cytosol)
   Genes: WP_000350128.1 or BCERE0023_RS17090 or BCERE0023_RS06270 or WP_000716458.1 or WP_000028382.1

2. (R)-Acetoin racemase
   (R)-Acetoin <-> (S)-Acetoin  (cytosol)
   Genes: WP_000589974.1 or BCERE0023_RS19045

3. 2-Oxogluterate synthase, EC 1.2.4.2, 1.8.1.4, 2.3.1.61
   CO2 + NADH + Succinyl-CoA -> 2-Oxoglutarate + CoA + NAD+  (cytosol)
   Genes: BCERE0023_RS06180 or BCERE0023_RS06175

4. alcohol dehydrogenase (glycerol), EC 1.1.1.1
   D-Glyceraldehyde + H+ + NADH <-> Glycerol + NAD+  (cytosol)
   Genes: WP_033667951.1 or BCERE0023_RS21660 or WP_000901745.1 or WP_000644550.1 or BCERE0023_RS10595 or WP_000645263.1 or BCERE0023_RS12570

5. alcohol dehydrogenase (butanol), EC 1.1.1.-
   butanol + NAD+ <-> Butanal + H+ + NADH  (cytosol)
   Genes: unknown gene and (BCERE0023_RS18165 or WP_001179111.1)

6. S lactate acetaldehyde lyase formate forming
   L-lactate -> Acetaldehyde + Formate  (cytosol)
   Genes: BCERE0023_RS08930

7. acetaldehyde dehydrogenase (acetylating), EC 1.2.1.10
   Acetaldehyde + CoA + NAD+ <-> Acetyl-CoA + H+ + NADH  (cytosol)
   Genes: BCERE0023_RS21660

8. Acetyl-CoA:carbon-dioxide ligase (ADP-forming), EC 6.4.1.2
   Acetyl-CoA + Carboxybiotin-carboxyl-carrier protein -> Holocarboxylase (biotin covalent bound to Lys residue of apoC) + Malonyl-CoA  (cytosol)
   Genes: BCERE0023_RS22630 and BCERE0023_RS22635

9. phosphotransacetylase, EC 2.3.1.8
   Acetyl-CoA + phosphate <-> Acetyl phosphate + CoA  (cytosol)
   Genes: BCERE0023_RS26350 or WP_000067225.1

10. acetate kinase, EC 2.7.2.1
   Acetate + ATP <-> Acetyl phosphate + ADP  (cytosol)
   Genes: BCERE0023_RS22450 or WP_000034574.1

11. D-Lactate Dehydrogenase, EC 1.1.1.28
   D-lactate + NAD+ <-> H+ + NADH + Pyruvate  (cytosol)

12. 2-aceto-2-hydroxybutanoate synthase, EC 2.2.1.6
   2-Oxobutanoate + H+ + Pyruvate -> (S)-2-Aceto-2-hydroxybutanoate + CO2  (cytosol)
   Genes: WP_000813474.1 or WP_000495214.1 or WP_000095832.1 or WP_000103546.1

13. pyruvate formate lyase, EC 2.3.1.54
   CoA + Pyruvate -> Acetyl-CoA + Formate  (cytosol)
   Genes: BCERE0023_RS02555 or BCERE0023_RS02560

14. pyruvate oxidase, EC 1.2.2.2
   H2O + Pyruvate + Ubiquinone-8 -> Acetate + CO2 + Ubiquinol-8  (cytosol)
   Genes: BCERE0023_RS11230

15. Pyrophosphate:acetate phosphotransferase
   Acetate + Diphosphate -> Acetyl phosphate + phosphate  (cytosol)
   Genes: WP_000113948.1 or BCERE0023_RS02145

16. pyruvate decarboxylase, EC 4.1.1.1
   H+ + Pyruvate -> Acetaldehyde + CO2  (cytosol)
   Genes: BCERE0023_RS11630 or BCERE0023_RS11630

17. pyruvate oxidase, EC 1.2.3.3
   H+ + O2 + phosphate + Pyruvate -> Acetyl phosphate + CO2 + Hydrogen peroxide  (cytosol)
   Genes: WP_000467239.1

18. L-Lactate dehydrogenase, irreversible
   2 Ferricytochrome c + L-lactate -> 2 Ferrocytochrome C + 2 H+ + Pyruvate  (cytosol)
   Genes: WP_000820651.1 or BCERE0023_RS24555 or BCERE0023_RS09080 or WP_000715321.1

19. L-Lactate dehydrogenase (ubiquinone), EC 1.1.2.3
   L-lactate + Ubiquinone-8 -> Pyruvate + Ubiquinol-8  (cytosol)
   Genes: WP_000820651.1 or BCERE0023_RS09080 or WP_000715321.1 or BCERE0023_RS24555

20. L-Lactate dehydrogenase (menaquinone), EC 1.1.2.3
   L-lactate + Menaquinone 8 -> Menaquinol 8 + Pyruvate  (cytosol)
   Genes: WP_000820651.1 or WP_000715321.1 or BCERE0023_RS09080 or BCERE0023_RS24555

21. Malic Enzyme (NADP), EC 1.1.1.40
   L-malate + NADP+ -> CO2 + NADPH + Pyruvate  (cytosol)
   Genes: BCERE0023_RS22620 or BCERE0023_RS02985

22. Methylglyoxal Synthase, EC 4.2.3.3
   Dihydroxyacetone phosphate -> methylglyoxal + phosphate  (cytosol)
   Genes: WP_000684765.1 or BCERE0023_RS07520

23. Lactoylglutathione Lyase, EC 4.4.1.5
   Reduced glutathione + methylglyoxal -> (R)-S-lactoylglutathionate(1-)  (cytosol)
   Genes: WP_000581467.1 or BCERE0023_RS04080 or BCERE0023_RS28520 or WP_044129442.1 or BCERE0023_RS25485 or WP_000610162.1

Genes: WP_000350128.1, BCERE0023_RS17090, BCERE0023_RS06270, WP_000716458.1, WP_000028382.1, BCERE0023_RS21660, BCERE0023_RS22630, BCERE0023_RS22635, WP_000813474.1, WP_000495214.1, WP_000095832.1, WP_000103546.1, BCERE0023_RS22450, WP_000034574.1, WP_000589974.1, BCERE0023_RS19045, BCERE0023_RS06180, BCERE0023_RS06175, WP_033667951.1, WP_000901745.1, WP_000644550.1, BCERE0023_RS10595, WP_000645263.1, BCERE0023_RS12570, BCERE0023_RS18165, WP_001179111.1, BCERE0023_RS08930, WP_000581467.1, BCERE0023_RS04080, BCERE0023_RS28520, WP_044129442.1, BCERE0023_RS25485, WP_000610162.1, WP_000820651.1, BCERE0023_RS24555, BCERE0023_RS09080, WP_000715321.1, BCERE0023_RS22620, BCERE0023_RS02985, WP_000684765.1, BCERE0023_RS07520, BCERE0023_RS02555, BCERE0023_RS02560, BCERE0023_RS11230, WP_000113948.1, BCERE0023_RS02145, BCERE0023_RS26350, WP_000067225.1, BCERE0023_RS11630, WP_000467239.1

Subsystem: Pyruvate metabolism